Vitamin B6 metabolism in Helicobacter pylori GAM80Ai
Subsystem of AGORA2 Helicobacter pylori GAM80Ai, a genome-scale metabolic model of Helicobacter pylori GAM80Ai, version 2.01. It holds 12 reactions and 13 genes.
Reactions are grouped by the subsystem they have in other AGORA2 strains.

reaction | equation | compartment | EC | gene rule | PMID
E4PD: Erythrose 4-phosphate dehydrogenase | D-Erythrose 4-phosphate + H2O + NAD+ ⇌ 4-Phospho-D-erythronate + 2 H+ + NADH | cytoplasm | 1.2.1.72 | 1159054.3.881.peg or 1159054.3.92.peg | -
PERD: Erythronate 4-phosphate (4per) dehydrogenase | 4-Phospho-D-erythronate + NAD+ ⇌ H+ + NADH + 2-Oxo-3-hydroxy-4-phosphobutanoate | cytoplasm | 1.1.1.290 | 1159054.3.1169_4.peg or 1159054.3.258_4.peg | -
OHPBAT: O-Phospho-4-hydroxy-L-threonine:2-oxoglutarate aminotransferase | L-glutamate + 2-Oxo-3-hydroxy-4-phosphobutanoate ⇌ 2-Oxoglutarate + O-Phospho-4-hydroxy-L-threonine | cytoplasm | 2.6.1.52 | 1159054.3.677.peg | -
4HTHRS: 4-Hydroxy-L-threonine synthase | H2O + O-Phospho-4-hydroxy-L-threonine → 4-Hydroxy-L-threonine + phosphate | cytoplasm | 4.2.3.1 | WP_001963306.1 or HMPREF1426_RS04325 | -
PHTHRDH: NAD-dependent threonine 4-phosphate dehydrogenase | NAD+ + O-Phospho-4-hydroxy-L-threonine ⇌ 2-Amino-3-oxo-4-phosphonooxybutyrate + H+ + NADH | cytoplasm | 1.1.1.262 | 1159054.3.1056_6.peg | -
AMOPBHL: 4-hydroxythreonine-4-phosphate dehydrogenase | 2-Amino-3-oxo-4-phosphonooxybutyrate + H+ → 3-Amino-2-oxopropyl phosphate + CO2 | cytoplasm | 1.1.1.262 | WP_001963156.1 or HMPREF1426_RS03550 | -
PDX5PSYN: pyridoxine 5-phosphate synthase | 3-Amino-2-oxopropyl phosphate + 1-deoxy-D-xylulose 5-phosphate → 2 H2O + H+ + Pyridoxine 5-phosphate + phosphate | cytoplasm | 2.6.99.2 | 1159054.3.1055.peg | -
POTOR: 4-(phosphonooxy)threonine:NAD oxidoreductase | NAD+ + O-Phospho-4-hydroxy-L-threonine ⇌ 3-Amino-2-oxopropyl phosphate + CO2 + NADH | cytoplasm | - | WP_001963156.1 or HMPREF1426_RS03550 | -
PYDAMK: Pyridoxamine Kinase | ATP + Pyridoxamine → ADP + H+ + Pyridoxamine 5-phosphate | cytoplasm | 2.7.1.35 | HMPREF1426_RS06435 or WP_025448246.1 | -
PYDXNK: Pyridoxine Kinase | ATP + Pyridoxine → ADP + H+ + Pyridoxine 5-phosphate | cytoplasm | 2.7.1.35 | HMPREF1426_RS06435 or WP_025448246.1 | -
r0389i: Pyridoxine:Oxygen Oxidoreductase (Deaminating) irreversible | O2 + Pyridoxine → Hydrogen peroxide + Pyridoxal | cytoplasm | - | - | -
PYDXK: Pyridoxal Kinase | ATP + Pyridoxal → ADP + H+ + Pyridoxal 5-phosphate | cytoplasm | 2.7.1.35 | HMPREF1426_RS06435 or WP_025448246.1 | -